Cardiolipin Biosynthesis CL(15:0/a-21:0/22:0/25:0) (SMP0222812)

Organism: Homo sapiens
Category: Metabolite Pathway / Metabolic

Reactions among these elements
1. Dihydroxyacetone phosphate + NADH => Glycerol 3-phosphate + NAD; catalysed by Glycerol-3-phosphate dehydrogenase [NAD(+)], cytoplasmic (GPD1)
2. CDP-DG(15:0/15:0) + Glycerol 3-phosphate => PGP(15:0/15:0) + Cytidine monophosphate; catalysed by CDP-diacylglycerol--glycerol-3-phosphate 3-phosphatidyltransferase, mitochondrial

Proteins
Glycerol-3-phosphate dehydrogenase [NAD(+)], cytoplasmic (GPD1, P21695); 1-Acyl-sn-glycerol-3-phosphate acyltransferase epsilon (AGPAT5, Q9NUQ2); Phosphatidate cytidylyltransferase 2 (CDS2, O95674); CDP-diacylglycerol--glycerol-3-phosphate 3-phosphatidyltransferase, mitochondrial (PGS1, Q32NB8); Phosphatidylglycerophosphatase and protein-tyrosine phosphatase 1 (PTPMT1, Q8WUK0); Cardiolipin synthase (CRLS1, Q9UJA2); Glycerol-3-phosphate acyltransferase

Genes in the diagram
GPAM

Metabolites
CDP-DG(15:0/15:0); Coenzyme A; Cytidine monophosphate; Cytidine triphosphate; Dihydroxyacetone phosphate; Glycerol 3-phosphate; Hydrogen Ion; LysoPA(15:0/0:0); NAD; NADH; Oleoyl-CoA; PA(15:0/15:0); PG(16:0/16:0); PGP(15:0/15:0); Phosphate; Pyrophosphate; Tetradecanoyl-CoA ; Water

Summary
Cardiolipin (CL) is an important component of the inner mitochondrial membrane where it constitutes about 20% of the total lipid composition. It is essential for the optimal function of numerous enzymes that are involved in mitochondrial energy metabolism (Wikipedia). Cardiolipin biosynthesis occurs mainly in the mitochondria, but there also exists an alternative synthesis route for CDP-diacylglycerol that takes place in the endoplasmic reticulum. This second route may supplement this pathway. All membrane-localized enzymes are coloured dark green in the image. First, dihydroxyacetone phosphate (or glycerone phosphate) from glycolysis is used by the cytosolic enzyme glycerol-3-phosphate dehydrogenase [NAD(+)] to synthesize sn-glycerol 3-phosphate. Second, the mitochondrial outer membrane enzyme glycerol-3-phosphate acyltransferase esterifies an acyl-group to the sn-1 position of sn-glycerol 3-phosphate to form 1-acyl-sn-glycerol 3-phosphate (lysophosphatidic acid or LPA). Third, the enzyme 1-acyl-sn-glycerol-3-phosphate acyltransferase converts LPA into phosphatidic acid (PA or 1,2-diacyl-sn-glycerol 3-phosphate) by esterifying an acyl-group to the sn-2 position of the glycerol backbone. PA is then transferred to the inner mitochondrial membrane to continue cardiolipin synthesis. Fourth, magnesium-dependent phosphatidate cytidylyltransferase catalyzes the conversion of PA into CDP-diacylglycerol. Fifth, CDP-diacylglycerol--glycerol-3-phosphate 3-phosphatidyltransferase synthesizes phosphatidylglycerophosphate (PGP). Sixth, phosphatidylglycerophosphatase and protein-tyrosine phosphatase dephosphorylates PGP to form phosphatidylglycerol (PG). Last, cardiolipin synthase catalyzes the synthesis of cardiolipin by transferring a phosphatidyl group from a second CDP-diacylglycerol to PG. It requires a divalent metal cation cofactor.

References
PMID 16678169, PMID 21173190, PMID 22409430, PMID 18238778, PMID 16460752, PMID 24549054, PMID 7772607, PMID 14702039, PMID 17974005